One subsystem of bin7.fa_assembly.RAST.mdl (vicru93/Community-scale-metabolic-modelling-in-AD), a genome-scale metabolic model of an organism or community that the file does not name: 14 reactions and 41 genes.
The model file names no subsystems; reactions are grouped by the subsystem or pathway that their identifiers have in BiGG, VMH, KEGG or MetaCyc, so a group may be only a fragment of its pathway.

- H2O + 2 ATP + CO2 + NH3 => 2 ADP + Phosphate + 3 H+ + Carbamoylphosphate in the cytosol. Carbon-dioxide:ammonia ligase (ADP-forming,carbamate-phosphorylating) (EC 6.3.4.16), encoded by bin7.fa_assembly.RAST.CDS.1420_mRNA and bin7.fa_assembly.RAST.CDS.663_mRNA and bin7.fa_assembly.RAST.CDS.1617_mRNA and bin7.fa_assembly.RAST.CDS.663 and bin7.fa_assembly.RAST.CDS.1420 and bin7.fa_assembly.RAST.CDS.1617.
- 2 H2O + NADP + 1-Pyrroline-5-carboxylate <=> NADPH + L-Glutamate + H+ in the cytosol. (S)-1-pyrroline-5-carboxylate:NADP+ oxidoreductase (EC 1.5.1.12), encoded by bin7.fa_assembly.RAST.CDS.2768.
- 2-Oxoglutarate + L-Alanine <=> Pyruvate + L-Glutamate in the cytosol. L-Alanine:2-oxoglutarate aminotransferase (EC 2.6.1.2), encoded by bin7.fa_assembly.RAST.CDS.1483_mRNA and bin7.fa_assembly.RAST.CDS.1483.
- L-Glutamine + D-fructose-6-phosphate <=> L-Glutamate + D-Glucosamine phosphate in the cytosol. L-glutamine:D-fructose-6-phosphate isomerase (deaminating) (EC 2.6.1.16), encoded by bin7.fa_assembly.RAST.CDS.2870 and bin7.fa_assembly.RAST.CDS.2870_mRNA.
- H2O + NAD + L-Glutamate <=> NADH + NH3 + 2-Oxoglutarate + H+ in the cytosol. L-Glutamate:NAD+ oxidoreductase (deaminating) (EC 1.4.1.3, 1.4.1.4, 1.4.1.2), encoded by bin7.fa_assembly.RAST.CDS.2510.
- H2O + NADP + L-Glutamate <=> NADPH + NH3 + 2-Oxoglutarate + H+ in the cytosol. L-Glutamate:NADP+ oxidoreductase (deaminating) (EC 1.4.1.3, 1.4.1.4), encoded by (bin7.fa_assembly.RAST.CDS.331 and bin7.fa_assembly.RAST.CDS.331_mRNA and bin7.fa_assembly.RAST.CDS.2510) or (bin7.fa_assembly.RAST.CDS.2273 and bin7.fa_assembly.RAST.CDS.2273_mRNA).
- 2-Oxoglutarate + L-Aspartate <=> L-Glutamate + Oxaloacetate in the cytosol. L-Aspartate:2-oxoglutarate aminotransferase (EC 2.6.1.1), encoded by bin7.fa_assembly.RAST.CDS.706 or bin7.fa_assembly.RAST.CDS.706 or (bin7.fa_assembly.RAST.CDS.2447_mRNA and bin7.fa_assembly.RAST.CDS.2447).
- ATP + NH3 + L-Glutamate => ADP + Phosphate + L-Glutamine + H+ in the cytosol. L-Glutamate:ammonia ligase (ADP-forming) (EC 6.3.1.2), encoded by (bin7.fa_assembly.RAST.CDS.1484_mRNA and bin7.fa_assembly.RAST.CDS.1484) or (bin7.fa_assembly.RAST.CDS.2409_mRNA and bin7.fa_assembly.RAST.CDS.1405_mRNA and bin7.fa_assembly.RAST.CDS.801 and bin7.fa_assembly.RAST.CDS.801_mRNA and bin7.fa_assembly.RAST.CDS.2409 and bin7.fa_assembly.RAST.CDS.2357_mRNA and bin7.fa_assembly.RAST.CDS.1405 and bin7.fa_assembly.RAST.CDS.2357).
- H2O + ATP + L-Aspartate + L-Glutamine => PPi + AMP + L-Glutamate + 2 H+ + L-Asparagine in the cytosol. L-aspartate:L-glutamine amido-ligase (AMP-forming) (EC 6.3.5.4), encoded by bin7.fa_assembly.RAST.CDS.2599_mRNA and bin7.fa_assembly.RAST.CDS.2599.
- NADP + 2 L-Glutamate <=> NADPH + 2-Oxoglutarate + L-Glutamine + H+ in the cytosol. L-Glutamate:NADP+ oxidoreductase (transaminating) (EC 1.4.1.13), encoded by bin7.fa_assembly.RAST.CDS.2273 and bin7.fa_assembly.RAST.CDS.2273_mRNA.
- H2O + L-Glutamine => NH3 + L-Glutamate in the cytosol. L-Glutamine amidohydrolase (EC 3.5.1.2, 3.5.1.38, 6.3.5.4, 6.3.5.5), encoded by bin7.fa_assembly.RAST.CDS.256 and bin7.fa_assembly.RAST.CDS.256_mRNA.
- H2O + L-Asparagine => NH3 + L-Aspartate in the cytosol. L-Asparagine amidohydrolase (EC 3.5.1.1, 3.5.1.38), encoded by bin7.fa_assembly.RAST.CDS.444_mRNA and bin7.fa_assembly.RAST.CDS.444.
- ATP + L-Aspartate + Citrulline => PPi + AMP + 2 H+ + L-Argininosuccinate in the cytosol. L-Citrulline:L-aspartate ligase (AMP-forming) (EC 6.3.4.5), encoded by bin7.fa_assembly.RAST.CDS.250_mRNA and bin7.fa_assembly.RAST.CDS.250.
- L-Argininosuccinate <=> L-Arginine + Fumarate in the cytosol. 2-(Nomega-L-arginino)succinate arginine-lyase (fumarate-forming) (EC 4.3.2.1), encoded by bin7.fa_assembly.RAST.CDS.2318_mRNA and bin7.fa_assembly.RAST.CDS.795 and bin7.fa_assembly.RAST.CDS.2318 and bin7.fa_assembly.RAST.CDS.795_mRNA.

Subsystem: Alanine, aspartate and glutamate metabolism